AGORA2 Bacteroides sp 2 1 33B: Pyrimidine catabolism
Organism: Bacteroides sp 2 1 33B
12 reactions and 9 genes.

- dCMP + Water + proton → dUMP + Ammonium in the cytosol. dCMP deaminase irreversible, encoded by 469589.3.peg.3410.
- dUMP + Water → Deoxyuridine + hydrogenphosphate in the cytosol. 5-Nucleotidase (dUMP) (EC 3.1.3.5, 3.1.3.89), encoded by 469589.3.peg.1262 or 469589.3.peg.2282 or 469589.3.peg.3198. Rhea 29358; KEGG R02102; MetaNetX MNXR102028.
- (S)-dihydroorotate + Nicotinamide adenine dinucleotide → proton + Nicotinamide adenine dinucleotide - reduced + Orotate in the cytosol. NAD dependent dihydoorotic acid dehydrogenase, encoded by 469589.3.429_10.peg or 469589.3.430_11.peg.
- 5,6-dihydrouracil + Nicotinamide adenine dinucleotide phosphate ⇌ proton + Nicotinamide adenine dinucleotide phosphate - reduced + uracil in the cytosol. Dihydrouracil Dehydrogenase (NADP) (EC 1.3.1.2), encoded by 469589.3.peg.373. Rhea 18096; KEGG R00978; MetaNetX MNXR97814.
- 5,6-dihydrothymine + Nicotinamide adenine dinucleotide phosphate ⇌ proton + Nicotinamide adenine dinucleotide phosphate - reduced + Thymine in the cytosol. Dihydrothymin Dehydrogenase (NADP) (EC 1.3.1.2), encoded by 469589.3.peg.373. MetaNetX MNXR97815.
- dUTP + Water → dUMP + proton + Diphosphate in the cytosol. DUTP Diphosphatase (EC 3.6.1.-, 3.6.1.23, 3.6.1.9), encoded by 469589.3.peg.2218. Rhea 10251; KEGG R02100; MetaNetX MNXR97822.
- Water + UMP → hydrogenphosphate + Uridine in the cytosol. 5-Nucleotidase (UMP) (EC 3.1.3.5), encoded by 469589.3.peg.1262 or 469589.3.peg.2282. Rhea 29362; KEGG R00963; MetaNetX MNXR102032.
- dCMP + Water → Deoxycytidine + hydrogenphosphate in the cytosol. 5-Nucleotidase (dCMP) (EC 3.1.3.5, 3.1.3.89), encoded by 469589.3.peg.1262 or 469589.3.peg.2282. Rhea 29366; KEGG R01664; MetaNetX MNXR102033.
- Deoxycytidine + Water + proton → Deoxyuridine + Ammonium in the cytosol. Deoxycytidine Deaminase (EC 3.5.4.5), encoded by 469589.3.peg.2677. Rhea 13436; KEGG R02485; MetaNetX MNXR97207.
- CMP + Water → Cytidine + hydrogenphosphate in the cytosol. 5-Nucleotidase (CMP) (EC 3.1.3.5, 3.1.3.91), encoded by 469589.3.peg.1262 or 469589.3.peg.2282. Rhea 29370; KEGG R00511; MetaNetX MNXR102034.
- Cytidine + Water + proton → Ammonium + Uridine in the cytosol. Cytidine Deaminase (EC 3.5.4.5), encoded by 469589.3.peg.2677. Rhea 16072; KEGG R01878; MetaNetX MNXR97039.
- dTMP + Water → hydrogenphosphate + Thymidine in the cytosol. 5-Nucleotidase (dTMP) (EC 3.1.3.35, 3.1.3.5, 3.1.3.89), encoded by 469589.3.peg.1262 or 469589.3.peg.2282. Rhea 11083; KEGG R01569; MetaNetX MNXR102035.